One subsystem of 729.347 (emmamglass/PATHGENN), a genome-scale metabolic model of Parahaemophilus parainfluenzae: 5 reactions and 7 genes.
The model file names no subsystems; reactions are grouped by the subsystem or pathway that their identifiers have in BiGG, VMH, KEGG or MetaCyc, so a group may be only a fragment of its pathway.
The model names genes by KEGG entries, such as ddl:Desdi_2216. These are probably homologs, not this organism's own genes.

reaction | equation | compartment | EC | gene rule | PMID
Phosphatidylglycerol:Membrane-Derived-Oligosaccharide-D-Glucose Glycerophosphotransferase | Diglucosyl-diacylglycerol + Phosphatidylglycerol <-> Glycerophosphoglycoglycerolipid + 1,2-Diacyl-sn-glycerol | cytosol | 2.7.8.20 | ddl:Desdi_2216 or cohn:KCTCHS21_57100 | -
ATP:1,2-diacylglycerol 3-phosphotransferase | 1,2-Diacyl-sn-glycerol + ATP <-> 1,2-diacyl-sn-glycerol 3-phosphate + ADP + H+ | cytosol | 2.7.1.107 | apr:Apre_0330 or hpr:PARA_02960 | -
D-Glyceraldehyde:Nad+ Oxidoreductase | D-Glyceraldehyde + H2O + NAD -> Glycerate + NADH + 2 H+ | cytosol | 1.2.1.3 | aseg:NCTC10977_01488 | -
Monoacylglycerol Acylhydrolase | Glyceride + H2O <-> Carboxylic acid + H+ + Glycerol | cytosol | 3.1.1.23, 3.1.1.79 | dfd:Desfe_0908 | -
ATP:glycerol 3-phosphotransferase | Glycerol + ATP <-> ADP + H+ + Glycerol-3-phosphate | cytosol | 2.7.1.30 | hpr:PARA_07840 | -

Genes: apr:Apre_0330, hpr:PARA_02960, hpr:PARA_07840, ddl:Desdi_2216, cohn:KCTCHS21_57100, aseg:NCTC10977_01488, dfd:Desfe_0908

Subsystem: Glycerolipid metabolism